One subsystem of Pseudomonas_aeruginosa_RSW1_SEED_model (liaochen1988/Source_code_for_Pseudomonas_Metabolomics_Paper), a genome-scale metabolic model of Pseudomonas aeruginosa: 7 reactions and 14 genes.
The model file names no subsystems; reactions are grouped by the subsystem or pathway that their identifiers have in BiGG, VMH, KEGG or MetaCyc, so a group may be only a fragment of its pathway.

reaction | equation | compartment | EC | gene rule | PMID
L Arabinose aldose ketose isomerase | L-Arabinose ⇌ L-Ribulose | cytosol_0 | 5.3.1.4 | fig|287.6644.peg.3047 or fig|287.6644.peg.1580 or fig|287.6644.peg.3325 or fig|287.6644.peg.1538 or fig|287.6644.peg.6495 | -
D xylose aldose ketose isomerase | Xylose ⇌ D-Lyxulose | cytosol_0 | 5.3.1.5 | fig|287.6644.peg.5641 | -
ATP:D-xylulose 5-phosphotransferase | ATP + D-Lyxulose ⇌ ADP + H+ + D-Xylulose5-phosphate | cytosol_0 | 2.7.1.17 | fig|287.6644.peg.3208 | -
UTP:alpha-D-glucose-1-phosphate uridylyltransferase | UTP + Glucose-1-phosphate ⇌ PPi + UDP-glucose | cytosol_0 | 2.7.7.9 | fig|287.6644.peg.3596 | -
UDP glucose NAD 6 oxidoreductase | H2O + 2 NAD + UDP-glucose ⇌ 2 NADH + 3 H+ + UDPglucuronate | cytosol_0 | 1.1.1.22 | fig|287.6644.peg.1530 or fig|287.6644.peg.3597 | -
L-ribulose-5-phosphate 3-epimerase | L-ribulose-5-phosphate ⇌ L-Xylulose 5-phosphate | cytosol_0 | 5.-.-.-, 5.1.3.1, 5.1.3.22 | fig|287.6644.peg.6463 or fig|287.6644.peg.1918 | -
L xylulose 1 phosphate glycolaldehyde lyase glycerone phosphate forming | L-Xylulose 1-phosphate ⇌ Glycerone-phosphate + Glycolaldehyde | cytosol_0 | 4.1.2.19 | fig|287.6644.peg.2365 or fig|287.6644.peg.1469 | -

Subsystem: Pentose and glucuronate interconversions